One subsystem of output_pathwaytools_UTI89 (PaulineGHG/aucomana), a genome-scale metabolic model of an organism or community that the file does not name: 9 reactions and 9 genes.

reaction | equation | compartment | EC | gene rule | PMID
2-C-methyl-D-erythritol 4-phosphate cytidylyltransferase | H+ + 2-C-methyl-D-erythritol 4-phosphate + CTP => 4-(cytidine 5'-diphospho)-2-C-methyl-D-erythritol + diphosphate | cytosol | - | UTI89_C3118 | -
4-diphosphocytidyl-2C-methyl-D-erythritol kinase | 4-(cytidine 5'-diphospho)-2-C-methyl-D-erythritol + ATP => H+ + 2-phospho-4-(cytidine 5'-diphospho)-2-C-methyl-D-erythritol + ADP | cytosol | - | UTI89_C1402 | -
2-C-methyl-D-erythritol 2,4-cyclodiphosphate synthase | 2-phospho-4-(cytidine 5'-diphospho)-2-C-methyl-D-erythritol => 2-C-methyl-D-erythritol-2,4-cyclodiphosphate + CMP | cytosol | - | UTI89_C3117 | -
1-hydroxy-2-methyl-2-(E)-butenyl 4-diphosphate synthase | 2-C-methyl-D-erythritol-2,4-cyclodiphosphate + a reduced flavodoxin => (E)-4-hydroxy-3-methylbut-2-en-1-yl diphosphate + an oxidized flavodoxin + H2O + H+ | cytosol | - | UTI89_C2836 | -
IspH protein | (E)-4-hydroxy-3-methylbut-2-en-1-yl diphosphate + 2 a reduced ferredoxin [iron-sulfur] cluster + 2 H+ => isopentenyl diphosphate + 2 an oxidized ferredoxin [iron-sulfur] cluster + H2O | cytosol | - | (UTI89_C0031) or (UTI89_C0982) | -
isopentenyl-diphosphate delta-isomerase | isopentenyl diphosphate <=> prenyl diphosphate | cytosol | - | UTI89_C3274 | -
IspH protein | (E)-4-hydroxy-3-methylbut-2-en-1-yl diphosphate + 2 a reduced ferredoxin [iron-sulfur] cluster + 2 H+ => prenyl diphosphate + 2 an oxidized ferredoxin [iron-sulfur] cluster + H2O | cytosol | - | (UTI89_C0031) or (UTI89_C0982) | -
1-deoxy-D-xylulose-5-phosphate reductoisomerase | 2-C-methyl-D-erythritol 4-phosphate + NADP+ <=> 1-deoxy-D-xylulose 5-phosphate + NADPH + H+ | cytosol | - | UTI89_C0188 | -
1-deoxyxylulose-5-phosphate synthase | H+ + pyruvate + D-glyceraldehyde 3-phosphate => 1-deoxy-D-xylulose 5-phosphate + CO2 | cytosol | - | UTI89_C0443 | -

Genes: UTI89_C1402, UTI89_C3118, UTI89_C0188, UTI89_C0443, UTI89_C3274, UTI89_C0031, UTI89_C0982, UTI89_C2836, UTI89_C3117

Subsystem: methylerythritol phosphate pathway I